One subsystem of AGORA2 Klebsiella pneumoniae subsp pneumoniae KPNIH23, a genome-scale metabolic model of Klebsiella pneumoniae subsp pneumoniae KPNIH23, version 2.01: 26 reactions and 35 genes.
Reactions are grouped by the subsystem they have in other AGORA2 strains.

- cellobiose + H2O → 2 D-glucose in the cytoplasm. 1,4-beta-D-Glucan glucohydrolase (EC 3.2.1.21), encoded by KPNIH23_RS18745 or KPNIH23_RS05605 or WP_002912825.1 or WP_004151964.1 or KPNIH23_RS03225 or KPNIH23_RS0128445.
- H2O + alpha-Methyl-D-glucoside ⇌ D-glucose + methanol in the cytoplasm. beta-glucosidase (methyl-alpha-D-glucoside) (EC 3.2.1.21), encoded by KPNIH23_RS03225 or WP_004151964.1 or WP_002912825.1 or KPNIH23_RS05605 or KPNIH23_RS18745.
- H2O + beta-Methylglucoside ⇌ D-glucose + methanol in the cytoplasm. beta-glucosidase (EC 3.2.1.21), encoded by KPNIH23_RS05605 or KPNIH23_RS18745 or KPNIH23_RS03225 or WP_002912825.1 or WP_004151964.1.
- 2 Sucrose ⇌ 1F-beta-D-Fructosylsucrose + D-glucose in the cytoplasm. Sucrose:sucrose 1F-beta-D-fructosyltransferase, encoded by WP_002898217.1 or KPNIH23_RS22370.
- ATP + cellobiose → 6-Phospho-beta-D-glucosyl-(1,4)-D-glucose + ADP + H+ in the cytoplasm. beta-glucoside kinase, cellobiose kinase, encoded by WP_004150819.1 or KPNIH23_RS16785.
- H2O + Sucrose 6-phosphate → D-Fructose + D-Glucose 6-phosphate in the cytoplasm. beta-fructofuranosidase (EC 3.2.1.26), no gene assigned.
- D-Glucose 6-phosphate + UDPglucose → H+ + alpha,alpha-Trehalose 6-phosphate + UDP in the cytoplasm. alpha,alpha-trehalose-phosphate synthase (UDP-forming) (EC 2.4.1.15), encoded by KPNIH23_RS10990.
- H2O + alpha,alpha-Trehalose 6-phosphate → D-Glucose 6-phosphate + D-glucose in the cytoplasm. trehalose-6-phosphate hydrolase (EC 3.2.1.93), encoded by KPNIH23_RS12315.
- H2O + alpha,alpha-Trehalose 6-phosphate → phosphate + Trehalose in the cytoplasm. trehalose-phosphatase (EC 3.1.3.12), encoded by KPNIH23_RS10995.
- Trehalose ⇌ Maltose in the cytoplasm. maltose trehalose isomerase (EC 5.4.99.16), encoded by KPNIH23_RS03645.
- Maltose + maltotriose → D-glucose + Maltotetraose in the cytoplasm. Amylomaltase (maltotriose) (EC 2.4.1.25), encoded by KPNIH23_RS22285.
- Maltose + Maltotetraose → D-glucose + maltopentaose in the cytoplasm. Amylomaltase (maltotetraose) (EC 2.4.1.25), encoded by KPNIH23_RS22285.
- Maltose + maltopentaose → D-glucose + Maltohexaose in the cytoplasm. Amylomaltase (maltopentaose) (EC 2.4.1.25), encoded by KPNIH23_RS22285.
- Maltose + Maltohexaose → D-glucose + maltoheptaose in the cytoplasm. Amylomaltase (maltohexaose) (EC 2.4.1.25), encoded by KPNIH23_RS22285.
- maltoheptaose + phosphate ⇌ D-Glucose 1-phosphate + Maltohexaose in the cytoplasm. Maltodextrin phosphorylase (maltoheptaose) (EC 2.4.1.1), encoded by KPNIH23_RS22290 or WP_004151407.1.
- 3-Phospho-D-glyceroyl phosphate + D-Glucose 1-phosphate → 3-Phospho-D-glycerate + Alpha-D-Glucose 1,6-bisphosphate in the cytoplasm. 3 phospho D glyceroyl phosphate alpha D glucose 1 phosphate 6 phosphotransferase, encoded by KPNIH23_RS12655 or KPNIH23_RS15925.
- 2 D-Glucose 1-phosphate + H+ → Alpha-D-Glucose 1,6-bisphosphate + D-glucose in the cytoplasm. D Glucose 1 phosphate D glucose 1 phosphate 6 phosphotransferase irreversible, encoded by WP_002921921.1.
- maltopentaose + phosphate ⇌ D-Glucose 1-phosphate + Maltotetraose in the cytoplasm. Maltodextrin phosphorylase (maltopentaose) (EC 2.4.1.1), encoded by WP_004151407.1 or KPNIH23_RS22290.
- Maltohexaose + phosphate ⇌ D-Glucose 1-phosphate + maltopentaose in the cytoplasm. Maltodextrin phosphorylase (maltohexaose) (EC 2.4.1.1), encoded by WP_004151407.1 or KPNIH23_RS22290.
- H2O + Maltose → 2 D-glucose in the cytoplasm. Alpha-Glucosidase (EC 3.2.1.20), encoded by WP_002895882.1 or KPNIH23_RS10380 or KPNIH23_RS23855 or WP_002890351.1.
- Acetyl-CoA + Maltose ⇌ Acetyl-maltose + CoA in the cytoplasm. maltose O-acetyltransferase (EC 2.3.1.79), encoded by KPNIH23_RS06260 or WP_002892030.1.
- H2O + Trehalose → 2 D-glucose in the cytoplasm. Alpha, Alpha-Trehalase (EC 3.2.1.28), encoded by KPNIH23_RS22730 or KPNIH23_RS25310.
- ADP alpha-D-glucoside(2-) → ADP + Glycogen + H+ in the cytoplasm. glycogen synthase (ADPGlc) (EC 2.4.1.21), encoded by KPNIH23_RS22335.
- Glycogen + phosphate → D-Glucose 1-phosphate in the cytoplasm. glycogen phosphorylase, encoded by KPNIH23_RS22290 or WP_004151407.1 or WP_002920561.1 or KPNIH23_RS22330.
- H2O + Maltose 6-phosphate → D-Glucose 6-phosphate + D-glucose in the cytoplasm. maltose-6-phosphate hydrolase (EC 3.2.1.122), encoded by KPNIH23_RS05690 or KPNIH23_RS24365 or KPNIH23_RS15720.
- H2O + UDPglucose → D-Glucose 1-phosphate + 2 H+ + UMP in the cytoplasm. UDPglucose Pyrophosphohydrolase (EC 3.6.1.45, 3.6.1.8, 3.6.1.9), encoded by KPNIH23_RS06820.

Subsystem: Starch and sucrose metabolism